# Methane metabolism - Elizabethkingia anophelis JM-87
KEGG pathway een00680
Organism: Elizabethkingia anophelis JM-87 (Prokaryotes > Bacteria > Bacteroidota > Elizabethkingia)
The steps and any description are KEGG's general ones. This genome's genes are matched to them by orthology.
Class: Metabolism > Energy metabolism

Serine biosynthesis, glycerate-3P => serine (module M00020, partly present):
Step 1: 3-Phospho-D-glycerate => 3-Phosphonooxypyruvate. 3-Phospho-D-glycerate + NAD+ <=> 3-Phosphonooxypyruvate + NADH + H+ (R01513, EC 1.1.1.95). Catalysed by D-3-phosphoglycerate dehydrogenase / 2-oxoglutarate reductase: BBD30_07750, BBD30_14795, BBD30_16595.
Step 2: 3-Phosphonooxypyruvate => O-Phospho-L-serine. O-Phospho-L-serine + 2-Oxoglutarate <=> 3-Phosphonooxypyruvate + L-Glutamate (R04173, EC 2.6.1.52). Catalysed by phosphoserine aminotransferase: BBD30_14800.
Step 3: O-Phospho-L-serine => L-Serine. Reaction R00582. No gene is listed for this step.

Formaldehyde assimilation, xylulose monophosphate pathway (module M00344, partly present):
Step 1: Formaldehyde => Glycerone. Reaction R01440. No gene is listed for this step.
Step 2: Glycerone => Glycerone phosphate. Reaction R01011. No gene is listed for this step.
Step 3: Glycerone phosphate <=> D-Fructose 1,6-bisphosphate. D-Fructose 1,6-bisphosphate <=> Glycerone phosphate + D-Glyceraldehyde 3-phosphate (R01068, EC 4.1.2.13). Catalysed by fructose-bisphosphate aldolase, class II: BBD30_07180.
Step 4: D-Fructose 1,6-bisphosphate => D-Fructose 6-phosphate. D-Fructose 1,6-bisphosphate + H2O <=> D-Fructose 6-phosphate + Orthophosphate (R00762, EC 3.1.3.11). Catalysed by fructose-1,6-bisphosphatase I: BBD30_11030.

Further reactions:
  Glycine => L-Serine. 5,10-Methylenetetrahydrofolate + Glycine + H2O <=> Tetrahydrofolate + L-Serine (R00945, EC 2.1.2.1). Catalysed by glycine hydroxymethyltransferase: glyA (BBD30_10080).
  2-Phospho-D-glycerate <=> Phosphoenolpyruvate. 2-Phospho-D-glycerate <=> Phosphoenolpyruvate + H2O (R00658, EC 4.2.1.11). Catalysed by enolase 1/2/3: BBD30_08515.
  Phosphoenolpyruvate => Oxaloacetate. Orthophosphate + Oxaloacetate <=> H2O + Phosphoenolpyruvate + CO2 (R00345, EC 4.1.1.31). Catalysed by phosphoenolpyruvate carboxylase: BBD30_16880.
  Oxaloacetate => (S)-Malate. (S)-Malate + NAD+ <=> Oxaloacetate + NADH + H+ (R00342, EC 1.1.1.37). Catalysed by malate dehydrogenase: BBD30_03425.
  Coenzyme M 7-mercaptoheptanoylthreonine-phosphate heterodisulfide => Coenzyme B + Coenzyme M. Coenzyme M 7-mercaptoheptanoylthreonine-phosphate heterodisulfide + Dihydromethanophenazine <=> Coenzyme B + Coenzyme M + Methanophenazine (R04540, EC 1.8.98.1). Catalysed by heterodisulfide reductase subunit D: BBD30_07550.
  Acetate <=> Acetyl-CoA. ATP + Acetate + CoA <=> AMP + Diphosphate + Acetyl-CoA (R00235, EC 6.2.1.1). Catalysed by acetyl-CoA synthetase: BBD30_16550.
  (2R)-3-Sulfolactate => 3-Sulfopyruvate. (2R)-3-Sulfolactate + NAD+ <=> 3-Sulfopyruvate + NADH + H+ (R07136, EC 1.1.1.37). Catalysed by malate dehydrogenase: BBD30_03425.
  D-Fructose 6-phosphate => D-Fructose 1,6-bisphosphate. ATP + D-Fructose 6-phosphate <=> ADP + D-Fructose 1,6-bisphosphate (R00756, EC 2.7.1.11). Catalysed by 6-phosphofructokinase 1: BBD30_03680.
  L-Serine => 5,10-Methylenetetrahydromethanopterin. L-Serine + 5,6,7,8-Tetrahydromethanopterin <=> 5,10-Methylenetetrahydromethanopterin + Glycine + H2O (R09099, EC 2.1.2.1). Catalysed by glycine hydroxymethyltransferase: glyA.
  2-Phospho-D-glycerate <=> 3-Phospho-D-glycerate (R01518, EC 5.4.2.12). Catalysed by 2,3-bisphosphoglycerate-independent phosphoglycerate mutase: BBD30_14880.
